One subsystem of filtered-Reactions.tbl (DriesClose/Validation-PaRMMoSaHN), a genome-scale metabolic model of an organism or community that the file does not name: 6 reactions and 5 genes.

1. D-Ribose 1,5-phosphomutase, EC 5.4.2.7, 2.7.5.6
   Ribose 1-phosphate ⇌ ribose-5-phosphate  (cytosol)
   Genes: BCPNCO_02660 or BCPNCO_10615

2. butanal:NAD+ oxidoreductase (CoA-acylating), EC 1.2.1.57
   NAD + CoA + Butanal ⇌ H+ + NADH + Butyryl-CoA  (cytosol)
   Genes: BCPNCO_19285 or BCPNCO_19935

3. 2-Deoxy-D-ribose 1-phosphate 1,5-phosphomutase, EC 5.4.2.7, 2.7.5.6
   deoxyribose-1-phosphate ⇌ deoxyribose-5-phosphate  (cytosol)
   Genes: BCPNCO_10615

4. 2-deoxy-D-ribose-5-phosphate acetaldehyde-lyase (D-glyceraldehyde-3-phosphate-forming), EC 4.1.2.4
   deoxyribose-5-phosphate ⇌ Acetaldehyde + Glyceraldehyde3-phosphate  (cytosol)
   Genes: BCPNCO_08020

5. acetaldehyde:NAD+ oxidoreductase (CoA-acetylating), EC 1.2.1.10
   NAD + CoA + Acetaldehyde ⇌ H+ + NADH + Acetyl-CoA  (cytosol)
   Genes: BCPNCO_19285 or BCPNCO_19935

6. D-Ribose 1,5-phosphomutase, EC 5.4.2.7, 2.7.5.6
   Ribose 1-phosphate ⇌ alpha-D-Ribose 5-phosphate  (cytosol)
   Genes: BCPNCO_02660 or BCPNCO_10615

Subsystem: 2'-deoxy-alpha-D-ribose 1-phosphate degradation